Metabolic pathways - Brachyistius frenatus (kelp perch) (part 2 of 12)
KEGG pathway bfre01100
Organism: Brachyistius frenatus (kelp perch) (Eukaryotes > Animals > Fishes > other Teleostei)
The steps and any description are KEGG's general ones. This genome's genes are matched to them by orthology.

Glycolysis (Embden-Meyerhof pathway), glucose => pyruvate (module M00001, complete in this genome):
3) D-Fructose 6-phosphate <=> D-Fructose 1,6-bisphosphate. ATP + D-Fructose 6-phosphate <=> ADP + D-Fructose 1,6-bisphosphate (R00756, EC 2.7.1.11). Catalysed by 6-phosphofructokinase 1: 138615343, pfkpa (138620634), pfkla (138620933), pfkmb (138626565), pfkpb (138626918).
4) D-Fructose 1,6-bisphosphate <=> Glycerone phosphate + D-Glyceraldehyde 3-phosphate (R01068, EC 4.1.2.13). Catalysed by fructose-bisphosphate aldolase, class I: aldoab (138616980), 138627519, aldoca (138628964), aldob (138634412), aldocb (138634614).
5) Glycerone phosphate <=> D-Glyceraldehyde 3-phosphate. D-Glyceraldehyde 3-phosphate <=> Glycerone phosphate (R01015, EC 5.3.1.1). Catalysed by triosephosphate isomerase (TIM): tpi1b (138619290), tpi1a (138627776).
6) D-Glyceraldehyde 3-phosphate <=> 3-Phospho-D-glyceroyl phosphate. D-Glyceraldehyde 3-phosphate + Orthophosphate + NAD+ <=> 3-Phospho-D-glyceroyl phosphate + NADH + H+ (R01061, EC 1.2.1.12). Catalysed by glyceraldehyde 3-phosphate dehydrogenase (phosphorylating): gapdh (138619325), 138627771; glyceraldehyde-3-phosphate dehydrogenase (phosphorylating), spermatogenic: gapdhs (138617808).
7) 3-Phospho-D-glyceroyl phosphate <=> 3-Phospho-D-glycerate. ATP + 3-Phospho-D-glycerate <=> ADP + 3-Phospho-D-glyceroyl phosphate (R01512, EC 2.7.2.3). Catalysed by phosphoglycerate kinase: pgk1 (138627337).
8) 3-Phospho-D-glycerate <=> 2-Phospho-D-glycerate. 2-Phospho-D-glycerate <=> 3-Phospho-D-glycerate (R01518, EC 5.4.2.11). Catalysed by 2,3-bisphosphoglycerate-dependent phosphoglycerate mutase: 138617553, pgam2 (138624144), pgam1b (138633996); bisphosphoglycerate/phosphoglycerate mutase: bpgm (138619038).
9) 2-Phospho-D-glycerate <=> Phosphoenolpyruvate. 2-Phospho-D-glycerate <=> Phosphoenolpyruvate + H2O (R00658, EC 4.2.1.11). Catalysed by enolase 4: eno4 (138635515).
10) Phosphoenolpyruvate <=> Pyruvate. ATP + Pyruvate <=> ADP + Phosphoenolpyruvate (R00200, EC 2.7.1.40). Catalysed by pyruvate kinase: pkma (138616252), pklr (138619372), pkmb (138626481).

O-glycan biosynthesis, mannose type (core M3) (module M00872, complete in this genome):
1) Dolichyl phosphate D-mannose + [Protein]-L-serine <=> (Man)1 (Ser/Thr)1. Dolichyl phosphate D-mannose + [Protein]-L-serine <=> Dolichyl phosphate + G13027 (R07620, EC 2.4.1.109). Catalysed by dolichyl-phosphate-mannose-protein mannosyltransferase: pomt2 (138632763), pomt1 (138636758).
2) (Man)1 (Ser/Thr)1 <=> (GlcNAc)1 (Man)1 (Ser/Thr)1. UDP-N-acetyl-D-glucosamine + G13027 <=> UDP + G13087 (R11407, EC 2.4.1.312). Catalysed by protein O-mannose beta-1,4-N-acetylglucosaminyltransferase: pomgnt2 (138614568).
3) (GlcNAc)1 (Man)1 (Ser/Thr)1 <=> O-mannose core M3. G13087 + UDP-N-acetyl-D-galactosamine <=> O-mannose core M3 + UDP (R12292, EC 2.4.1.313). Catalysed by beta-1,3-N-acetylgalactosaminyltransferase 2: b3galnt2 (138616063).
4) O-mannose core M3 <=> Phospho-core M3. O-mannose core M3 + ATP <=> Phospho-core M3 + ADP (R12293, EC 2.7.1.183). Catalysed by glycoprotein-mannosyl O6-kinase: pomk (138635599).
5) New starting compound: CTP + D-Ribitol 5-phosphate <=> CDP-ribitol. CTP + D-Ribitol 5-phosphate <=> Diphosphate + CDP-ribitol (R02921, EC 2.7.7.40). Catalysed by D-ribitol-5-phosphate cytidylyltransferase: crppa (138634084).
6) CDP-ribitol + Phospho-core M3 <=> (GalNAc)1 (GlcNAc)1 (Man)1 (Rib-ol)1 (P)2 (Ser/Thr)1. Phospho-core M3 + CDP-ribitol <=> G13093 + CMP (R12294, EC 2.7.8.-). Catalysed by fukutin: fktn (138622280).
7) (GalNAc)1 (GlcNAc)1 (Man)1 (Rib-ol)1 (P)2 (Ser/Thr)1 <=> (GalNAc)1 (GlcNAc)1 (Man)1 (Rib-ol)2 (P)3 (Ser/Thr)1. G13093 + CDP-ribitol <=> G13094 + CMP (R12295, EC 2.7.8.-). Catalysed by fukutin-related protein: fkrp (138625469).
8) (GalNAc)1 (GlcNAc)1 (Man)1 (Rib-ol)2 (P)3 (Ser/Thr)1 <=> (GalNAc)1 (GlcNAc)1 (Man)1 (Rib-ol)2 (Xyl)1 (P)3 (Ser/Thr)1. UDP-D-xylose + G13094 <=> UDP + G13095 (R12244, EC 2.4.2.61). Catalysed by alpha-dystroglycan beta1,4-xylosyltransferase: rxylt1 (138624768).
9) (GalNAc)1 (GlcNAc)1 (Man)1 (Rib-ol)2 (Xyl)1 (P)3 (Ser/Thr)1 <=> (GalNAc)1 (GlcA)1 (GlcNAc)1 (Man)1 (Rib-ol)2 (Xyl)1 (P)3 (Ser/Thr)1. G13095 + UDP-D-glucuronate <=> G13096 + UDP (R12296, EC 2.4.1.-). Catalysed by beta-1,4-glucuronyltransferase 1: b4gat1 (138630450).
10) (GalNAc)1 (GlcA)1 (GlcNAc)1 (Man)1 (Rib-ol)2 (Xyl)1 (P)3 (Ser/Thr)1 <=> (GalNAc)1 (GlcA)1 (GlcNAc)1 (Man)1 (Rib-ol)2 (Xyl)2 (P)3 (Ser/Thr)1. G13096 + UDP-D-xylose <=> G13097 + UDP (R12297, EC 2.4.2.-). Catalysed by glycosyltransferase-like protein LARGE: large2 (138633388), large1 (138635503).
11) (GalNAc)1 (GlcA)1 (GlcNAc)1 (Man)1 (Rib-ol)2 (Xyl)2 (P)3 (Ser/Thr)1 <=> (GalNAc)1 (GlcA)2 (GlcNAc)1 (Man)1 (Rib-ol)2 (Xyl)2 (P)3 (Ser/Thr)1. G13097 + UDP-D-glucuronate <=> G13098 + UDP (R12298, EC 2.4.1.-). Catalysed by glycosyltransferase-like protein LARGE: large2, large1.

De novo purine biosynthesis, PRPP + glutamine => IMP (module M00048, complete in this genome):
1) 5-Phospho-alpha-D-ribose 1-diphosphate + L-Glutamine <=> 5-Phosphoribosylamine. 5-Phosphoribosylamine + Diphosphate + L-Glutamate <=> L-Glutamine + 5-Phospho-alpha-D-ribose 1-diphosphate + H2O (R01072, EC 2.4.2.14). Catalysed by amidophosphoribosyltransferase: ppat (138621288).
2) 5-Phosphoribosylamine <=> 5'-Phosphoribosylglycinamide. ATP + 5-Phosphoribosylamine + Glycine <=> ADP + Orthophosphate + 5'-Phosphoribosylglycinamide (R04144, EC 6.3.4.13). Catalysed by phosphoribosylamine--glycine ligase / phosphoribosylglycinamide formyltransferase / phosphoribosylformylglycinamidine cyclo-ligase: gart (138628628).
3) 5'-Phosphoribosylglycinamide <=> 5'-Phosphoribosyl-N-formylglycinamide. 10-Formyltetrahydrofolate + 5'-Phosphoribosylglycinamide <=> Tetrahydrofolate + 5'-Phosphoribosyl-N-formylglycinamide (R04325, EC 2.1.2.2). Catalysed by phosphoribosylamine--glycine ligase / phosphoribosylglycinamide formyltransferase / phosphoribosylformylglycinamidine cyclo-ligase: gart.
4) 5'-Phosphoribosyl-N-formylglycinamide <=> 2-(Formamido)-N1-(5'-phosphoribosyl)acetamidine. ATP + 5'-Phosphoribosyl-N-formylglycinamide + L-Glutamine + H2O <=> ADP + Orthophosphate + 2-(Formamido)-N1-(5'-phosphoribosyl)acetamidine + L-Glutamate (R04463, EC 6.3.5.3). Catalysed by phosphoribosylformylglycinamidine synthase: pfas (138618807).
5) 2-(Formamido)-N1-(5'-phosphoribosyl)acetamidine <=> Aminoimidazole ribotide. ATP + 2-(Formamido)-N1-(5'-phosphoribosyl)acetamidine <=> ADP + Orthophosphate + Aminoimidazole ribotide (R04208, EC 6.3.3.1). Catalysed by phosphoribosylamine--glycine ligase / phosphoribosylglycinamide formyltransferase / phosphoribosylformylglycinamidine cyclo-ligase: gart.
6) Aminoimidazole ribotide <=> 5-Carboxyamino-1-(5-phospho-D-ribosyl)imidazole. Reaction R07404. No gene is listed for this step.
7) 5-Carboxyamino-1-(5-phospho-D-ribosyl)imidazole <=> 1-(5-Phospho-D-ribosyl)-5-amino-4-imidazolecarboxylate. Reaction R07405. No gene is listed for this step.
- Alternative to steps 6-7: Aminoimidazole ribotide <=> 1-(5-Phospho-D-ribosyl)-5-amino-4-imidazolecarboxylate. 1-(5-Phospho-D-ribosyl)-5-amino-4-imidazolecarboxylate <=> Aminoimidazole ribotide + CO2 (R04209, EC 4.1.1.21). Catalysed by phosphoribosylaminoimidazole carboxylase / phosphoribosylaminoimidazole-succinocarboxamide synthase: paics (138621286).
8) 1-(5-Phospho-D-ribosyl)-5-amino-4-imidazolecarboxylate <=> 1-(5'-Phosphoribosyl)-5-amino-4-(N-succinocarboxamide)-imidazole. ATP + 1-(5-Phospho-D-ribosyl)-5-amino-4-imidazolecarboxylate + L-Aspartate <=> ADP + Orthophosphate + 1-(5'-Phosphoribosyl)-5-amino-4-(N-succinocarboxamide)-imidazole (R04591, EC 6.3.2.6). Catalysed by phosphoribosylaminoimidazole carboxylase / phosphoribosylaminoimidazole-succinocarboxamide synthase: paics.
9) 1-(5'-Phosphoribosyl)-5-amino-4-(N-succinocarboxamide)-imidazole <=> 1-(5'-Phosphoribosyl)-5-amino-4-imidazolecarboxamide. 1-(5'-Phosphoribosyl)-5-amino-4-(N-succinocarboxamide)-imidazole <=> Fumarate + 1-(5'-Phosphoribosyl)-5-amino-4-imidazolecarboxamide (R04559, EC 4.3.2.2). Catalysed by adenylosuccinate lyase: adsl (138622538).
10) 1-(5'-Phosphoribosyl)-5-amino-4-imidazolecarboxamide <=> 1-(5'-Phosphoribosyl)-5-formamido-4-imidazolecarboxamide. 10-Formyltetrahydrofolate + 1-(5'-Phosphoribosyl)-5-amino-4-imidazolecarboxamide <=> Tetrahydrofolate + 1-(5'-Phosphoribosyl)-5-formamido-4-imidazolecarboxamide (R04560, EC 2.1.2.3). Catalysed by phosphoribosylaminoimidazolecarboxamide formyltransferase / IMP cyclohydrolase: atic (138620538).
11) 1-(5'-Phosphoribosyl)-5-formamido-4-imidazolecarboxamide <=> IMP. IMP + H2O <=> 1-(5'-Phosphoribosyl)-5-formamido-4-imidazolecarboxamide (R01127, EC 3.5.4.10). Catalysed by phosphoribosylaminoimidazolecarboxamide formyltransferase / IMP cyclohydrolase: atic.

Lysine degradation, lysine => saccharopine => acetoacetyl-CoA (module M00032, complete in this genome):
1) L-Lysine <=> N6-(L-1,3-Dicarboxypropyl)-L-lysine. N6-(L-1,3-Dicarboxypropyl)-L-lysine + NADP+ + H2O <=> L-Lysine + 2-Oxoglutarate + NADPH + H+ (R00716, EC 1.5.1.8). Catalysed by alpha-aminoadipic semialdehyde synthase: aass (138632868).
2) N6-(L-1,3-Dicarboxypropyl)-L-lysine <=> L-2-Aminoadipate 6-semialdehyde. N6-(L-1,3-Dicarboxypropyl)-L-lysine + NAD+ + H2O <=> L-Glutamate + L-2-Aminoadipate 6-semialdehyde + NADH + H+ (R02313, EC 1.5.1.9). Catalysed by alpha-aminoadipic semialdehyde synthase: aass.
3) L-2-Aminoadipate 6-semialdehyde <=> L-2-Aminoadipate. L-2-Aminoadipate 6-semialdehyde + NAD+ + H2O <=> L-2-Aminoadipate + NADH + H+ (R03102, EC 1.2.1.31). Catalysed by aldehyde dehydrogenase family 7 member A1: aldh7a1 (138618779). Alternatively: L-2-Aminoadipate 6-semialdehyde + NADP+ + H2O <=> L-2-Aminoadipate + NADPH + H+ (R03103, EC 1.2.1.31). Catalysed by aldehyde dehydrogenase family 7 member A1: aldh7a1.
4) L-2-Aminoadipate <=> 2-Oxoadipate. L-2-Aminoadipate + 2-Oxoglutarate <=> 2-Oxoadipate + L-Glutamate (R01939, EC 2.6.1.39). Catalysed by kynurenine/2-aminoadipate aminotransferase: aadat (138630451).
5) 2-Oxoadipate + Enzyme N6-(lipoyl)lysine => [Dihydrolipoyllysine-residue succinyltransferase] S-glutaryldihydrolipoyllysine. 2-Oxoadipate + Enzyme N6-(lipoyl)lysine <=> [Dihydrolipoyllysine-residue succinyltransferase] S-glutaryldihydrolipoyllysine + CO2 (R01940, EC 1.2.4.-). Catalysed by 2-oxoadipate dehydrogenase E1 component: dhtkd1 (138619033). Alternatively: 2-Oxoadipate + Thiamin diphosphate <=> 4-Carboxy-1-hydroxybutyryl-ThPP + CO2 (R13166, EC 1.2.4.-). Catalysed by 2-oxoadipate dehydrogenase E1 component: dhtkd1. Then: 4-Carboxy-1-hydroxybutyryl-ThPP + Enzyme N6-(lipoyl)lysine <=> [Dihydrolipoyllysine-residue succinyltransferase] S-glutaryldihydrolipoyllysine + Thiamin diphosphate (R13167, EC 1.2.4.-). Catalysed by 2-oxoadipate dehydrogenase E1 component: dhtkd1.
6) [Dihydrolipoyllysine-residue succinyltransferase] S-glutaryldihydrolipoyllysine => Glutaryl-CoA. Glutaryl-CoA + Enzyme N6-(dihydrolipoyl)lysine <=> CoA + [Dihydrolipoyllysine-residue succinyltransferase] S-glutaryldihydrolipoyllysine (R02571, EC 2.3.1.61). Catalysed by 2-oxoglutarate dehydrogenase E2 component (dihydrolipoamide succinyltransferase): 138619840, dlst (138632728).
- Alternative to steps 5-6: 2-Oxoadipate <=> Glutaryl-CoA. 2-Oxoadipate + CoA + NAD+ <=> Glutaryl-CoA + CO2 + NADH + H+ (R01933, EC 1.2.1.-). Catalysed by dihydrolipoyl dehydrogenase: dldh (138630283); 2-oxoglutarate dehydrogenase E2 component (dihydrolipoamide succinyltransferase): 138619840, dlst; 2-oxoadipate dehydrogenase E1 component: dhtkd1.
7) New starting compound: Enzyme N6-(dihydrolipoyl)lysine <=> Enzyme N6-(lipoyl)lysine. Enzyme N6-(dihydrolipoyl)lysine + NAD+ <=> Enzyme N6-(lipoyl)lysine + NADH + H+ (R07618, EC 1.8.1.4). Catalysed by dihydrolipoyl dehydrogenase: dldh.
8) From the product of step 6: Glutaryl-CoA <=> Crotonoyl-CoA. Reaction R02488. No gene is listed for this step.
9) Crotonoyl-CoA <=> (S)-3-Hydroxybutanoyl-CoA. Reaction R03026 (echs1, ehhadh, hadhab), as in step 26 of module M00087.
10) (S)-3-Hydroxybutanoyl-CoA <=> Acetoacetyl-CoA. Reaction R01975 (hadh, ehhadh), as in step 27 of module M00087.

Methionine salvage pathway (module M00034, complete in this genome):
1) L-Methionine <=> S-Adenosyl-L-methionine. Orthophosphate + Diphosphate + S-Adenosyl-L-methionine <=> ATP + L-Methionine + H2O (R00177, EC 2.5.1.6). Catalysed by S-adenosylmethionine synthetase: mat1a (138617569), mat2al (138622598), mat2aa (138623229), 138624371, mat2b (138631714), mat2ab (138634544).
2) S-Adenosyl-L-methionine <=> S-Adenosylmethioninamine. S-Adenosyl-L-methionine + H+ <=> S-Adenosylmethioninamine + CO2 (R00178, EC 4.1.1.50). Catalysed by S-adenosylmethionine decarboxylase: amd1 (138625104).
3) S-Adenosylmethioninamine <=> 5'-Methylthioadenosine. S-Adenosylmethioninamine + Putrescine <=> 5'-Methylthioadenosine + Spermidine (R01920, EC 2.5.1.16). Catalysed by spermidine synthase: srm (138615406).
4) 5'-Methylthioadenosine <=> 5-Methylthio-D-ribose. Reaction R01401. No gene is listed for this step.
5) 5-Methylthio-D-ribose <=> S-Methyl-5-thio-D-ribose 1-phosphate. Reaction R04143. No gene is listed for this step.
- Alternative to steps 4-5: 5'-Methylthioadenosine <=> S-Methyl-5-thio-D-ribose 1-phosphate. 5'-Methylthioadenosine + Orthophosphate <=> Adenine + S-Methyl-5-thio-D-ribose 1-phosphate (R01402, EC 2.4.2.28). Catalysed by 5'-methylthioadenosine phosphorylase: mtap (138630832); purine-nucleoside/S-methyl-5'-thioadenosine phosphorylase / adenosine deaminase: lacc1 (138633714).
6) S-Methyl-5-thio-D-ribose 1-phosphate <=> S-Methyl-5-thio-D-ribulose 1-phosphate (R04420, EC 5.3.1.23). Catalysed by methylthioribose-1-phosphate isomerase: mri1 (138633958).
7) S-Methyl-5-thio-D-ribulose 1-phosphate <=> 2,3-Diketo-5-methylthiopentyl-1-phosphate. S-Methyl-5-thio-D-ribulose 1-phosphate <=> 2,3-Diketo-5-methylthiopentyl-1-phosphate + H2O (R07392, EC 4.2.1.109). Catalysed by methylthioribulose-1-phosphate dehydratase: apip (138624856).
8) 2,3-Diketo-5-methylthiopentyl-1-phosphate <=> 2-Hydroxy-3-keto-5-methylthiopentenyl-1-phosphate. Reaction R07393. No gene is listed for this step.
9) 2-Hydroxy-3-keto-5-methylthiopentenyl-1-phosphate <=> 1,2-Dihydroxy-5-(methylthio)pent-1-en-3-one. Reaction R07394. No gene is listed for this step.
- Alternative to steps 8-9: 2,3-Diketo-5-methylthiopentyl-1-phosphate <=> 1,2-Dihydroxy-5-(methylthio)pent-1-en-3-one. 2,3-Diketo-5-methylthiopentyl-1-phosphate + H2O <=> 1,2-Dihydroxy-5-(methylthio)pent-1-en-3-one + Orthophosphate (R07395, EC 3.1.3.77). Catalysed by enolase-phosphatase E1: enoph1 (138622639).
10) 1,2-Dihydroxy-5-(methylthio)pent-1-en-3-one <=> 4-Methylthio-2-oxobutanoic acid. 1,2-Dihydroxy-5-(methylthio)pent-1-en-3-one + Oxygen <=> 4-Methylthio-2-oxobutanoic acid + Formate (R07364, EC 1.13.11.54). Catalysed by 1,2-dihydroxy-3-keto-5-methylthiopentene dioxygenase: adi1 (138632129).
11) 4-Methylthio-2-oxobutanoic acid <=> L-Methionine. 4-Methylthio-2-oxobutanoic acid + L-Glutamate <=> L-Methionine + 2-Oxoglutarate (R07396, EC 2.6.1.5). Catalysed by tyrosine aminotransferase: tat (138630173).

Leucine degradation, leucine => acetoacetate + acetyl-CoA (module M00036, complete in this genome):
1) L-Leucine <=> 4-Methyl-2-oxopentanoate. L-Leucine + 2-Oxoglutarate <=> 4-Methyl-2-oxopentanoate + L-Glutamate (R01090, EC 2.6.1.42). Catalysed by branched-chain amino acid aminotransferase: bcat1 (138621771), bcat2 (138627073).
2) 4-Methyl-2-oxopentanoate + Enzyme N6-(lipoyl)lysine => [Dihydrolipoyllysine-residue (2-methylpropanoyl)transferase] S-(3-methylbutanoyl)dihydrolipoyllysine. 4-Methyl-2-oxopentanoate + Thiamin diphosphate <=> 3-Methyl-1-hydroxybutyl-ThPP + CO2 (R07601, EC 1.2.4.4). Catalysed by 2-oxoisovalerate dehydrogenase E1 component subunit alpha: bckdha (138634232); 2-oxoisovalerate dehydrogenase E1 component subunit beta: bckdhb (138622973). Then: 3-Methyl-1-hydroxybutyl-ThPP + Enzyme N6-(lipoyl)lysine <=> [Dihydrolipoyllysine-residue (2-methylpropanoyl)transferase] S-(3-methylbutanoyl)dihydrolipoyllysine + Thiamin diphosphate (R07602, EC 1.2.4.4). Catalysed by 2-oxoisovalerate dehydrogenase E1 component subunit alpha: bckdha; 2-oxoisovalerate dehydrogenase E1 component subunit beta: bckdhb.
3) [Dihydrolipoyllysine-residue (2-methylpropanoyl)transferase] S-(3-methylbutanoyl)dihydrolipoyllysine <=> 3-Methylbutanoyl-CoA + Enzyme N6-(dihydrolipoyl)lysine. 3-Methylbutanoyl-CoA + Enzyme N6-(dihydrolipoyl)lysine <=> CoA + [Dihydrolipoyllysine-residue (2-methylpropanoyl)transferase] S-(3-methylbutanoyl)dihydrolipoyllysine (R04097, EC 2.3.1.168). Catalysed by 2-oxoisovalerate dehydrogenase E2 component (dihydrolipoyl transacylase): 138614971.
4) Enzyme N6-(dihydrolipoyl)lysine <=> Enzyme N6-(lipoyl)lysine. Reaction R07618 (dldh), as in step 7 of module M00032.
5) From the product of step 3: 3-Methylbutanoyl-CoA <=> 3-Methylcrotonyl-CoA. 3-Methylbutanoyl-CoA + FAD <=> 3-Methylcrotonyl-CoA + FADH2 (R04095, EC 1.3.8.4, 1.3.8.7). Catalysed by acyl-CoA dehydrogenase: acadm; isovaleryl-CoA dehydrogenase: ivd (138632524).
6) 3-Methylcrotonyl-CoA <=> 3-Methylglutaconyl-CoA. ATP + 3-Methylcrotonyl-CoA + HCO3- <=> ADP + Orthophosphate + 3-Methylglutaconyl-CoA (R04138, EC 6.4.1.4). Catalysed by 3-methylcrotonyl-CoA carboxylase alpha subunit: mccc1 (138624472); 3-methylcrotonyl-CoA carboxylase beta subunit: mccc2 (138625567), 138636884.
7) 3-Methylglutaconyl-CoA <=> (S)-3-Hydroxy-3-methylglutaryl-CoA. (S)-3-Hydroxy-3-methylglutaryl-CoA <=> 3-Methylglutaconyl-CoA + H2O (R02085, EC 4.2.1.18). Catalysed by methylglutaconyl-CoA hydratase: auh (138635592).
8) (S)-3-Hydroxy-3-methylglutaryl-CoA <=> Acetoacetate. (S)-3-Hydroxy-3-methylglutaryl-CoA <=> Acetyl-CoA + Acetoacetate (R01360, EC 4.1.3.4). Catalysed by hydroxymethylglutaryl-CoA lyase: hmgcll1 (138629958), hmgcl (138633428).

Gluconeogenesis, oxaloacetate => fructose-6P (module M00003, complete in this genome):
1) Oxaloacetate <=> Phosphoenolpyruvate. GTP + Oxaloacetate <=> GDP + Phosphoenolpyruvate + CO2 (R00431, EC 4.1.1.32). Catalysed by phosphoenolpyruvate carboxykinase (GTP): pck2 (138620577), pck1 (138629149). Alternatively: ITP + Oxaloacetate <=> IDP + Phosphoenolpyruvate + CO2 (R00726, EC 4.1.1.32). Catalysed by phosphoenolpyruvate carboxykinase (GTP): pck2, pck1.
2) Phosphoenolpyruvate <=> 2-Phospho-D-glycerate. Reaction R00658 (eno4), as in step 9 of module M00001.
3) 2-Phospho-D-glycerate <=> 3-Phospho-D-glycerate. Reaction R01518 (138617553, pgam2, pgam1b, bpgm), as in step 8 of module M00001.
4) 3-Phospho-D-glycerate <=> 3-Phospho-D-glyceroyl phosphate. Reaction R01512 (pgk1), as in step 7 of module M00001.
5) 3-Phospho-D-glyceroyl phosphate <=> D-Glyceraldehyde 3-phosphate. Reaction R01061 (gapdh, 138627771, gapdhs), as in step 6 of module M00001.
6) D-Glyceraldehyde 3-phosphate <=> Glycerone phosphate. Reaction R01015 (tpi1b, tpi1a), as in step 5 of module M00001.
7) Glycerone phosphate + D-Glyceraldehyde 3-phosphate <=> D-Fructose 1,6-bisphosphate. Reaction R01068 (aldoab, 138627519, aldoca, aldob, aldocb), as in step 4 of module M00001.
8) D-Fructose 1,6-bisphosphate <=> D-Fructose 6-phosphate. D-Fructose 1,6-bisphosphate + H2O <=> D-Fructose 6-phosphate + Orthophosphate (R00762, EC 3.1.3.11). Catalysed by fructose-1,6-bisphosphatase I: fbp1b (138622240), fbp1a (138625210), fbp2 (138625211).

Adenine ribonucleotide degradation, AMP => Urate (module M00958, complete in this genome):
1) AMP <=> IMP. AMP + H2O <=> IMP + Ammonia (R00181, EC 3.5.4.6). Catalysed by AMP deaminase: ampd2b (138615376), ampd3a (138618014), ampd1 (138618311), ampd3b (138619172), 138636170.
2) IMP <=> Inosine. IMP + H2O <=> Inosine + Orthophosphate (R01126, EC 3.1.3.5). Catalysed by 5'-nucleotidase: nt5c2a (138614572), 138615045, nt5c2l1 (138623380), nt5c1aa (138623744), nt5c2b (138624651), 138626095, 138626700, 138632956; 5'-nucleotidase: 138633037.
3) From the substrate of step 1: AMP <=> Adenosine. AMP + H2O <=> Adenosine + Orthophosphate (R00183, EC 3.1.3.5). Catalysed by 5'-nucleotidase: nt5c2a, 138615045, nt5c2l1, nt5c1aa, nt5c2b, 138626095, 138626700, 138632956; 5'-nucleotidase: 138633037.
4) Adenosine <=> Inosine. Adenosine + H2O <=> Inosine + Ammonia (R01560, EC 3.5.4.4). Catalysed by adenosine deaminase: ada (138628112); purine-nucleoside/S-methyl-5'-thioadenosine phosphorylase / adenosine deaminase: lacc1; adenosine deaminase CECR1: ada2a (138624802), 138631080.
5) Inosine <=> Hypoxanthine. Inosine + Orthophosphate <=> Hypoxanthine + alpha-D-Ribose 1-phosphate (R01863, EC 2.4.2.1). Catalysed by purine-nucleoside phosphorylase: pnp5b (138626882), pnp4a (138628317), pnp4b (138633801), pnp5a (138634978), pnp6 (138636685); purine-nucleoside/S-methyl-5'-thioadenosine phosphorylase / adenosine deaminase: lacc1.
6) Hypoxanthine <=> Xanthine. Hypoxanthine + NAD+ + H2O <=> Xanthine + NADH + H+ (R01768, EC 1.17.1.4). Catalysed by xanthine dehydrogenase/oxidase: xdh (138634351). Alternatively: Hypoxanthine + Oxygen + H2O <=> Xanthine + Hydrogen peroxide (R01769, EC 1.17.3.2). Catalysed by xanthine dehydrogenase/oxidase: xdh.
7) Xanthine <=> Urate. Xanthine + NAD+ + H2O <=> Urate + NADH + H+ (R02103, EC 1.17.1.4). Catalysed by xanthine dehydrogenase/oxidase: xdh. Alternatively: Xanthine + H2O + Oxygen <=> Urate + Hydrogen peroxide (R02107, EC 1.17.3.2). Catalysed by xanthine dehydrogenase/oxidase: xdh.

Citrate cycle, first carbon oxidation, oxaloacetate => 2-oxoglutarate (module M00010, complete in this genome):
1) Oxaloacetate + Acetyl-CoA <=> Citrate. Citrate + CoA <=> Acetyl-CoA + H2O + Oxaloacetate (R00351, EC 2.3.3.1). Catalysed by citrate synthase: cs (138624218).
2) Citrate <=> Isocitrate. Citrate <=> cis-Aconitate + H2O (R01325, EC 4.2.1.3). Catalysed by aconitate hydratase: 138622479, aco1 (138634097), aco2 (138634929). Then: Isocitrate <=> cis-Aconitate + H2O (R01900, EC 4.2.1.3). Catalysed by aconitate hydratase: 138622479, aco1, aco2. Alternatively: Citrate <=> Isocitrate (R01324, EC 4.2.1.3). Catalysed by aconitate hydratase: 138622479, aco1, aco2.
3) Isocitrate <=> 2-Oxoglutarate. Isocitrate + NADP+ <=> Oxalosuccinate + NADPH + H+ (R01899, EC 1.1.1.42). Catalysed by isocitrate dehydrogenase: 138616303, idh2 (138626784), idh1 (138636691). Then: Oxalosuccinate <=> 2-Oxoglutarate + CO2 (R00268, EC 1.1.1.42). Catalysed by isocitrate dehydrogenase: 138616303, idh2, idh1. Alternatively: Isocitrate + NADP+ <=> 2-Oxoglutarate + CO2 + NADPH + H+ (R00267, EC 1.1.1.42). Catalysed by isocitrate dehydrogenase: 138616303, idh2, idh1. Alternatively: Isocitrate + NAD+ <=> 2-Oxoglutarate + CO2 + NADH + H+ (R00709, EC 1.1.1.41). Catalysed by isocitrate dehydrogenase (NAD+): 138615176, idh3g (138615318), idh3a (138626749), idh3b (138629049), 138634768.

Glucuronate pathway (uronate pathway) (module M00014, complete in this genome):
1) UDP-glucose <=> UDP-glucuronate. UDP-glucose + H2O + 2 NAD+ <=> UDP-glucuronate + 2 NADH + 2 H+ (R00286, EC 1.1.1.22). Catalysed by UDPglucose 6-dehydrogenase: ugdh (138620379).
2) UDP-glucuronate <=> beta-D-Glucuronoside. UDP-glucuronate + ROH <=> UDP + beta-D-Glucuronoside (R01383, EC 2.4.1.17). Catalysed by glucuronosyltransferase: 138616269, 138625539, ugt5d1 (138634068), ugt5g1 (138635375).
3) beta-D-Glucuronoside <=> D-Glucuronate. H2O + beta-D-Glucuronoside <=> D-Glucuronate + Alcohol (R01478, EC 3.2.1.31). Catalysed by beta-glucuronidase: 138622127; klotho: kl (138633808).
4) D-Glucuronate <=> L-Gulonate. L-Gulonate + NADP+ <=> D-Glucuronate + NADPH + H+ (R01481, EC 1.1.1.2). Catalysed by alcohol dehydrogenase (NADP+): akr1a1a (138627191), akr1a1b (138633478).
5) L-Gulonate <=> 3-Dehydro-L-gulonate. L-Gulonate + NAD+ <=> 3-Dehydro-L-gulonate + NADH + H+ (R02640, EC 1.1.1.45). Catalysed by L-gulonate 3-dehydrogenase: cryl1 (138629581).
6) 3-Dehydro-L-gulonate <=> L-Xylulose. Reaction R01905. No gene is listed for this step.
7) L-Xylulose <=> Xylitol. Xylitol + NADP+ <=> L-Xylulose + NADPH + H+ (R01904, EC 1.1.1.10). Catalysed by L-xylulose reductase: dcxr (138626854).
8) Xylitol <=> D-Xylulose. Xylitol + NAD+ <=> D-Xylulose + NADH + H+ (R01896, EC 1.1.1.14). Catalysed by L-iditol 2-dehydrogenase: sord (138620438).
9) D-Xylulose <=> D-Xylulose 5-phosphate. ATP + D-Xylulose <=> ADP + D-Xylulose 5-phosphate (R01639, EC 2.7.1.17). Catalysed by xylulokinase: xylb (138633766).

N-glycan biosynthesis, complex type (module M00075, complete in this genome):
1) (GlcNAc)3 (Man)5 (Asn)1 <=> (GlcNAc)3 (Man)3 (Asn)1. G00013 + 2 H2O <=> G00014 + 2 alpha-D-Mannose (R05984, EC 3.2.1.114). Catalysed by alpha-mannosidase II: man2a1 (138622277), man2a2 (138622823).
2) (GlcNAc)3 (Man)3 (Asn)1 <=> (GlcNAc)4 (Man)3 (Asn)1. UDP-N-acetyl-D-glucosamine + G00014 <=> UDP + G00015 (R05985, EC 2.4.1.143). Catalysed by alpha-1,6-mannosyl-glycoprotein beta-1,2-N-acetylglucosaminyltransferase: 138623506, mgat2 (138631327).
3) (GlcNAc)4 (Man)3 (Asn)1 <=> (GlcNAc)5 (Man)3 (Asn)1. UDP-N-acetyl-D-glucosamine + G00015 <=> UDP + G00019 (R05986, EC 2.4.1.144). Catalysed by beta-1,4-mannosyl-glycoprotein beta-1,4-N-acetylglucosaminyltransferase: mgat3b (138615747).
4) From the product of step 2: (GlcNAc)4 (Man)3 (Asn)1 <=> (GlcNAc)5 (Man)3 (Asn)1. UDP-N-acetyl-D-glucosamine + G00015 <=> UDP + G00020 (R05987, EC 2.4.1.145). Catalysed by alpha-1,3-mannosylglycoprotein beta-1,4-N-acetylglucosaminyltransferase A/B: mgat4a (138626137), 138626197, mgat4b (138633348).
5) (GlcNAc)5 (Man)3 (Asn)1 <=> (GlcNAc)6 (Man)3 (Asn)1. UDP-N-acetyl-D-glucosamine + G00020 <=> UDP + G00021 (R05991, EC 2.4.1.155). Catalysed by alpha-1,3(6)-mannosylglycoprotein beta-1,6-N-acetyl-glucosaminyltransferase: mgat5 (138629224); mannosyl alpha-1,6-glycoprotein beta-1,6-N-acetyl-glucosaminyltransferase, isozyme B: 138627577.
6) (GlcNAc)6 (Man)3 (Asn)1 <=> (GlcNAc)7 (Man)3 (Asn)1. Reaction R05992. No gene is listed for this step.
7) From the product of step 2: (GlcNAc)4 (Man)3 (Asn)1 <=> Core fucose. GDP-L-fucose + G00015 <=> GDP + Core fucose (R05988, EC 2.4.1.68). Catalysed by glycoprotein 6-alpha-L-fucosyltransferase: fut8b (138626721).
8) Core fucose <=> (Gal)2 (GlcNAc)4 (LFuc)1 (Man)3 (Asn)1. 2 UDP-D-galactose + Core fucose <=> 2 UDP + G00017 (R05989, EC 2.4.1.38). Catalysed by beta-1,4-galactosyltransferase 1: 138624940, b4galt1l (138633356); beta-1,4-galactosyltransferase 2: b4galt2 (138617347); beta-1,4-galactosyltransferase 3: b4galt3 (138614581), 138633796.
9) (Gal)2 (GlcNAc)4 (LFuc)1 (Man)3 (Asn)1 <=> DS 3. 2 CMP-N-acetylneuraminate + G00017 <=> 2 CMP + DS 3 (R05990, EC 2.4.3.1). Catalysed by beta-galactoside alpha-2,6-sialyltransferase (sialyltransferase 1): st6gal1 (138635543).

Heparan sulfate degradation (module M00078, complete in this genome):
1) Heparan sulfate <=> (GlcA)2 (GlcN)1 (GlcNAc)1 (LIdoA)1 (S)4. Heparan sulfate + H2O <=> Heparan sulfate + G13034 (R07811, EC 3.2.1.166, 3.2.1.-). Catalysed by heparanase: hpse (138622308); heparanase 2: hpse2 (138617497).
2) (GlcA)2 (GlcN)1 (GlcNAc)1 (LIdoA)1 (S)4 <=> (GlcA)2 (GlcN)1 (GlcNAc)1 (LIdoA)1 (S)3. G13034 + H2O <=> G13035 + Sulfate (R07812, EC 3.1.6.13). Catalysed by iduronate 2-sulfatase: ids (138628884).
3) (GlcA)2 (GlcN)1 (GlcNAc)1 (LIdoA)1 (S)3 <=> (GlcA)2 (GlcN)1 (GlcNAc)1 (S)3. G13035 + H2O <=> G13036 + L-Iduronic acid (R07813, EC 3.2.1.76). Catalysed by L-iduronidase: idua (138625603).
4) (GlcA)2 (GlcN)1 (GlcNAc)1 (S)3 <=> (GlcA)2 (GlcN)1 (GlcNAc)1 (S)2. G13036 + H2O <=> G13037 + Sulfate (R07814, EC 3.10.1.1). Catalysed by N-sulfoglucosamine sulfohydrolase: sgsh (138633982).
5) (GlcA)2 (GlcN)1 (GlcNAc)1 (S)2 <=> (GlcA)2 (GlcNAc)2 (S)2. Acetyl-CoA + G13037 <=> CoA + G13038 (R07815, EC 2.3.1.78). Catalysed by heparan-alpha-glucosaminide N-acetyltransferase: 138616013, hgsnat (138620320).
6) (GlcA)2 (GlcNAc)2 (S)2 <=> (GlcA)2 (GlcNAc)1 (S)2. G13038 + H2O <=> G13039 + N-Acetyl-D-glucosamine (R07816, EC 3.2.1.50). Catalysed by alpha-N-acetylglucosaminidase: naglu (138637274).
7) (GlcA)2 (GlcNAc)1 (S)2 <=> (GlcA)2 (GlcNAc)1 (S)1. Reaction R07817. No gene is listed for this step.
8) (GlcA)2 (GlcNAc)1 (S)1 <=> (GlcA)1 (GlcNAc)1 (S)1. G13040 + H2O <=> G09660 + D-Glucuronate (R07818, EC 3.2.1.31). Catalysed by beta-glucuronidase: 138622127.
9) (GlcA)1 (GlcNAc)1 (S)1 <=> (GlcA)1 (GlcNAc)1. G09660 + H2O <=> G02632 + Sulfate (R07819, EC 3.1.6.14). Catalysed by N-acetylglucosamine-6-sulfatase: gnsb (138622457), gnsa (138637109).

beta-Oxidation, peroxisome, VLCFA (module M00861, complete in this genome):
1) (6Z,9Z,12Z,15Z,18Z,21Z)-Tetracosahexaenoyl-CoA => (2E,6Z,9Z,12Z,15Z,18Z,21Z)-Tetracosaheptaenoyl-CoA. (6Z,9Z,12Z,15Z,18Z,21Z)-Tetracosahexaenoyl-CoA + Oxygen <=> (2E,6Z,9Z,12Z,15Z,18Z,21Z)-Tetracosaheptaenoyl-CoA + Hydrogen peroxide (R07934, EC 1.3.3.6). Catalysed by acyl-CoA oxidase: acox1, acox3.
2) (2E,6Z,9Z,12Z,15Z,18Z,21Z)-Tetracosaheptaenoyl-CoA => (3R,6Z,9Z,12Z,15Z,18Z,21Z)-3-Hydroxytetracosahexaenoyl-CoA. (3R,6Z,9Z,12Z,15Z,18Z,21Z)-3-Hydroxytetracosahexaenoyl-CoA <=> (2E,6Z,9Z,12Z,15Z,18Z,21Z)-Tetracosaheptaenoyl-CoA + H2O (R07935, EC 4.2.1.119). Catalysed by (3R)-3-hydroxyacyl-CoA dehydrogenase / 3a,7a,12a-trihydroxy-5b-cholest-24-enoyl-CoA hydratase / enoyl-CoA hydratase 2: hsd17b4 (138626232).
3) (3R,6Z,9Z,12Z,15Z,18Z,21Z)-3-Hydroxytetracosahexaenoyl-CoA => (6Z,9Z,12Z,15Z,18Z,21Z)-3-Oxotetracosahexaenoyl-CoA. (3R,6Z,9Z,12Z,15Z,18Z,21Z)-3-Hydroxytetracosahexaenoyl-CoA + NAD+ <=> (6Z,9Z,12Z,15Z,18Z,21Z)-3-Oxotetracosahexaenoyl-CoA + NADH + H+ (R07936, EC 1.1.1.-). Catalysed by (3R)-3-hydroxyacyl-CoA dehydrogenase / 3a,7a,12a-trihydroxy-5b-cholest-24-enoyl-CoA hydratase / enoyl-CoA hydratase 2: hsd17b4.
4) (6Z,9Z,12Z,15Z,18Z,21Z)-3-Oxotetracosahexaenoyl-CoA => (4Z,7Z,10Z,13Z,16Z,19Z)-Docosahexaenoyl-CoA. (4Z,7Z,10Z,13Z,16Z,19Z)-Docosahexaenoyl-CoA + Acetyl-CoA <=> CoA + (6Z,9Z,12Z,15Z,18Z,21Z)-3-Oxotetracosahexaenoyl-CoA (R07937, EC 2.3.1.16, 2.3.1.176). Catalysed by acetyl-CoA acyltransferase 1: acaa1; sterol carrier protein 2: scp2a (138633304).
5) New starting compound: (6Z,9Z,12Z,15Z,18Z)-Tetracosapentaenoyl-CoA => (2E,6Z,9Z,12Z,15Z,18Z)-Tetracosahexaenoyl-CoA. (6Z,9Z,12Z,15Z,18Z)-Tetracosapentaenoyl-CoA + Oxygen <=> (2E,6Z,9Z,12Z,15Z,18Z)-Tetracosahexaenoyl-CoA + Hydrogen peroxide (R07950, EC 1.3.3.6). Catalysed by acyl-CoA oxidase: acox1, acox3.
6) (2E,6Z,9Z,12Z,15Z,18Z)-Tetracosahexaenoyl-CoA => (3R,6Z,9Z,12Z,15Z,18Z)-3-Hydroxytetracosapentaenoyl-CoA. (3R,6Z,9Z,12Z,15Z,18Z)-3-Hydroxytetracosapentaenoyl-CoA <=> (2E,6Z,9Z,12Z,15Z,18Z)-Tetracosahexaenoyl-CoA + H2O (R07951, EC 4.2.1.119). Catalysed by (3R)-3-hydroxyacyl-CoA dehydrogenase / 3a,7a,12a-trihydroxy-5b-cholest-24-enoyl-CoA hydratase / enoyl-CoA hydratase 2: hsd17b4.
7) (3R,6Z,9Z,12Z,15Z,18Z)-3-Hydroxytetracosapentaenoyl-CoA => (6Z,9Z,12Z,15Z,18Z)-3-Oxotetracosapentaenoyl-CoA. (3R,6Z,9Z,12Z,15Z,18Z)-3-Hydroxytetracosapentaenoyl-CoA + NAD+ <=> (6Z,9Z,12Z,15Z,18Z)-3-Oxotetracosapentaenoyl-CoA + NADH + H+ (R07952, EC 1.1.1.-). Catalysed by (3R)-3-hydroxyacyl-CoA dehydrogenase / 3a,7a,12a-trihydroxy-5b-cholest-24-enoyl-CoA hydratase / enoyl-CoA hydratase 2: hsd17b4.
8) (6Z,9Z,12Z,15Z,18Z)-3-Oxotetracosapentaenoyl-CoA => (4Z,7Z,10Z,13Z,16Z)-Docosapentaenoyl-CoA. (4Z,7Z,10Z,13Z,16Z)-Docosapentaenoyl-CoA + Acetyl-CoA <=> CoA + (6Z,9Z,12Z,15Z,18Z)-3-Oxotetracosapentaenoyl-CoA (R07953, EC 2.3.1.16, 2.3.1.176). Catalysed by acetyl-CoA acyltransferase 1: acaa1; sterol carrier protein 2: scp2a.

Heme biosynthesis, animals and fungi, glycine => heme (module M00868, complete in this genome):
1) Glycine <=> 5-Aminolevulinate. Succinyl-CoA + Glycine <=> 5-Aminolevulinate + CoA + CO2 (R00830, EC 2.3.1.37). Catalysed by 5-aminolevulinate synthase: alas2 (138615442), alas1 (138616537), 138635720.
2) 5-Aminolevulinate <=> Porphobilinogen. 2 5-Aminolevulinate <=> Porphobilinogen + 2 H2O (R00036, EC 4.2.1.24). Catalysed by porphobilinogen synthase: alad (138625101).
3) Porphobilinogen <=> Hydroxymethylbilane. 4 Porphobilinogen + H2O <=> Hydroxymethylbilane + 4 Ammonia (R00084, EC 2.5.1.61). Catalysed by hydroxymethylbilane synthase: 138634495.
4) Hydroxymethylbilane <=> Uroporphyrinogen III. Hydroxymethylbilane <=> Uroporphyrinogen III + H2O (R03165, EC 4.2.1.75). Catalysed by uroporphyrinogen-III synthase: uros (138629437).
